Purine synthesis in Acinetobacter baumannii NIPH 410
Subsystem of AGORA2 Acinetobacter baumannii NIPH 410, a genome-scale metabolic model of Acinetobacter baumannii NIPH 410, version 2.01. It holds 12 reactions and 10 genes.

1. adenylsuccinate lyase (ADSL1r), EC 4.3.2.2
   N6-(1,2-Dicarboxyethyl)-AMP <-> AMP + Fumarate  (cytosol)
   Genes: F910_RS10815
   Rhea 16856; KEGG R01083; MetaNetX MNXR95493

2. adenylosuccinate lyase (ADSL2r), EC 4.3.2.2
   (S)-2-[5-Amino-1-(5-phospho-D-ribosyl)imidazole-4-carboxamido]succinate <-> 5-Amino-1-(5-Phospho-D-ribosyl)imidazole-4-carboxamide + Fumarate  (cytosol)
   Genes: F910_RS10815
   MetaNetX MNXR95494

3. Phosphoribosylaminoimidazolecarboxamide Formyltransferase (AICART), EC 2.1.2.3
   10-Formyltetrahydrofolate + 5-Amino-1-(5-Phospho-D-ribosyl)imidazole-4-carboxamide <-> 5-Formamido-1-(5-phospho-D-ribosyl)imidazole-4-carboxamide + 5,6,7,8-Tetrahydrofolate  (cytosol)
   Genes: 1217634.3.1482_12.peg
   Rhea 22195; KEGG R04560; MetaNetX MNXR95639

4. IMP Cyclohydrolase (IMPC), EC 2.1.2.3, 3.5.4.10
   H2O + IMP <-> 5-Formamido-1-(5-phospho-D-ribosyl)imidazole-4-carboxamide  (cytosol)
   Genes: 1217634.3.1482_12.peg
   Rhea 18448; KEGG R01127; MetaNetX MNXR100783

5. Glutamine Phosphoribosyldiphosphate Amidotransferase (GLUPRT), EC 2.4.2.14
   L-glutamine + H2O + 5-Phospho-alpha-D-ribose 1-diphosphate -> L-glutamate + Diphosphate + 5-Phospho-beta-D-ribosylamine  (cytosol)
   Genes: 1217634.3.1400.peg
   Rhea 14908; KEGG R01072; MetaNetX MNXR100287

6. phosphoribosylglycinamide synthetase (PRAGS), EC 6.3.4.13
   ATP + Glycine + 5-Phospho-beta-D-ribosylamine -> ADP + N1-(5-Phospho-D-ribosyl)glycinamide + H+ + phosphate  (cytosol)
   Genes: 1217634.3.1481.peg
   MetaNetX MNXR69784

7. phosphoribosylglycinamide formyltransferase, irreversible (GARFTi), EC 2.1.2.2
   10-Formyltetrahydrofolate + N1-(5-Phospho-D-ribosyl)glycinamide -> N2-Formyl-N1-(5-phospho-D-ribosyl)glycinamide + H+ + 5,6,7,8-Tetrahydrofolate  (cytosol)
   Genes: 1217634.3.919_3.peg
   MetaNetX MNXR2551

8. Phosphoribosylformylglycinamidine Synthase (PRFGS), EC 6.3.5.3
   ATP + N2-Formyl-N1-(5-phospho-D-ribosyl)glycinamide + L-glutamine + H2O -> ADP + 2-(Formamido)-N1-(5-phospho-D-ribosyl)acetamidine + L-glutamate + H+ + phosphate  (cytosol)
   Genes: 1217634.3.942_5_6.peg or 1217634.3.942_5_6.peg
   MetaNetX MNXR103165

9. phosphoribosylaminoimidazole synthase (PRAIS), EC 6.3.3.1
   ATP + 2-(Formamido)-N1-(5-phospho-D-ribosyl)acetamidine -> ADP + 5-amino-1-(5-phospho-D-ribosyl)imidazole + 2 H+ + phosphate  (cytosol)
   Genes: 1217634.3.920_8.peg
   MetaNetX MNXR103157

10. Phosphoribosylaminoimidazole carboxylase (AIRC4), EC 4.1.1.21
   5-amino-1-(5-phospho-D-ribosyl)imidazole + ATP + Bicarbonate -> 5-amino-1-(5-phospho-D-ribosyl)imidazole-4-carboxylate + ADP + H+ + phosphate  (cytosol)
   Genes: 1217634.3.3816_9.peg
   MetaNetX MNXR79878

11. phosphoribosylaminoimidazolesuccinocarboxamide synthase (PRASCSi), EC 6.3.2.6
   5-amino-1-(5-phospho-D-ribosyl)imidazole-4-carboxylate + L-aspartate + ATP -> (S)-2-[5-Amino-1-(5-phospho-D-ribosyl)imidazole-4-carboxamido]succinate + ADP + H+ + phosphate  (cytosol)
   Genes: 1217634.3.64_10.peg
   MetaNetX MNXR103158

12. GAR transformylase-T (GART), EC 2.1.2.-
   ATP + Formate + N1-(5-Phospho-D-ribosyl)glycinamide -> ADP + N2-Formyl-N1-(5-phospho-D-ribosyl)glycinamide + H+ + phosphate  (cytosol)
   Genes: F910_RS16625
   MetaNetX MNXR2552

Genes: F910_RS10815, 1217634.3.1482_12.peg, 1217634.3.3816_9.peg, 1217634.3.919_3.peg, F910_RS16625, 1217634.3.1400.peg, 1217634.3.1481.peg, 1217634.3.920_8.peg, 1217634.3.64_10.peg, 1217634.3.942_5_6.peg